Exchange and demand reactions in Acholeplasma modicum ATCC 29102
Subsystem of EMBL GEMs Acholeplasma modicum ATCC 29102, a genome-scale metabolic model of Acholeplasma modicum ATCC 29102. It holds 99 reactions.

Boundary reactions, extracellular space, both ways: (S)-Propane-1,2-diol; D-Glucose; H2O; H+; 2-Phosphoglycolate; L-Leucine; 4-Aminobenzoate; Chloride; Dextrin; L-Arabinose; L Arabinitol; 4-Aminobutanoate; Acetaldehyde; N-Acetyl-D-mannosamine; N-Acetylmuramate; Phosphate; Riboflavin; Adenosine; Ammonium; D-Alanine; L-Threonine; L-Arginine; Maltose; Maltotriose; Starch n=1200 repeat units (300 repeat units amylose, 900 repeat units amylopectin, corresponds to potatoe starch); Amylose (n=300 repeat units, alpha-1,4-glc); D Arabinose; Fe3+; L-Lysine; Ornithine; L-Aspartate; L-Phenylalanine; Arsenite; Arsenate; Potassium; L-Proline; Benzoate; Calcium; 1,5-Diaminopentane; Magnesium; Mn2+; Co2+; Zinc; Succinate; Cold adapted KDO(2)-lipid (A); CO2; Coenzyme A; Cu2+; O2; L-Cystathionine; L-Glutamate; D-Lactate; Deoxyribose; Ethanolamine; Fe2+; Enterochelin; Fe-enterobactin; Folate; Fumarate; D-Galactose; Galactitol; Beta-1,3/1,4-glucan (Barley, n=6, Glc beta1->3,4 Glc); Beta-1,3/1,4-glucan (Barley, n=4, Glc beta1->3,4 Glc); Glycerol 3-phosphate; Glycolate; Glycogen (n=1500 repeat units) (glc alpha 1,4/6 glc); Guanine; Hydrogen sulfide; L-Histidine; Hypoxanthine; Indole 3 acetaldehyde; L-Isoleucine; L-Lactate; Laminaribiose; Laminarin (n=30 repeat units, beta -1,3 glc); D-Mannose 1-phosphate; D-Mannose 6-phosphate; Melibiose; L-Methionine; Undecaprenyl-diphospho-N-acetylmuramoyl-(N-acetylglucosamine)-L-ala-D-glu-meso-2,6-diaminopimeloyl-D-ala-D-ala; Nicotinate; NMN; Undecaprenyl diphosphate galactose-rhamnose-mannose-abequose-acetyl; Phthiocerol dimycocerosate A (Mtb); Putrescine; Pullulan (n=1200 repeat units, alpha-1,4 and alph-1,6 bounds); Sulfate; L-Tryptophan; L-Tyrosine; L-Valine; Raffinose; Ribitol; Urea; L Sorbose; Thiamin; Trehalose; Undecaprenyl phosphate; Uracil; Xanthine.